One subsystem of R_gnavus (DriesClose/Validation-PaRMMoSaHN), a genome-scale metabolic model of an organism or community that the file does not name: 5 reactions and 7 genes.

reaction | equation | compartment | EC | gene rule | PMID
N-Acetyl-D-glucosamine-6-phosphate amidohydrolase | H2O + N-Acetyl-D-glucosamine 6-phosphate -> Acetate + D-Glucosamine phosphate | cytosol | 3.5.1.25, 3.5.1.80 | BPNJPA_10840 | -
N-Acetyl-D-galactosamine 6-phosphate amidohydrolase | H2O + N-Acetyl-D-galactosamine 6-phosphate <-> Acetate + D-Galactosamine 6-phosphate | cytosol | 3.5.1.25, 3.5.1.80 | BPNJPA_10840 | -
rxn11877 | H2O + D-Galactosamine 6-phosphate -> H+ + NH3 + D-Tagatose 6-phosphate | cytosol | 5.3.1.- | BPNJPA_10840 | -
ATP:D-tagatose-6-phosphate 1-phosphotransferase | ATP + D-Tagatose 6-phosphate -> H+ + ADP + D-Tagatose 1,6-biphosphate | cytosol | 2.7.1.11 | BPNJPA_02180 or BPNJPA_02910 or BPNJPA_05900 or BPNJPA_12305 | -
D-tagatose 1,6-bisphosphate D-glyceraldehyde-3-phosphate-lyase (glycerone-phosphate-forming) | D-Tagatose 1,6-biphosphate <-> Glycerone-phosphate + Glyceraldehyde3-phosphate | cytosol | 4.1.2.40 | BPNJPA_01230 or BPNJPA_12325 | -

Genes: BPNJPA_01230, BPNJPA_12325, BPNJPA_10840, BPNJPA_02180, BPNJPA_02910, BPNJPA_05900, BPNJPA_12305

Subsystem: D-galactosamine and N-acetyl-D-galactosamine degradation